iCTH741 (maranasgroup/iCTH669): Terpenoid backbone biosynthesis
Organism: an organism or community that the file does not name
3 reactions and 4 genes.
The model file names no subsystems; reactions are grouped by the subsystem or pathway that their identifiers have in BiGG, VMH, KEGG or MetaCyc, so a group may be only a fragment of its pathway.

reaction | equation | compartment | EC | gene rule | PMID
isopentenyl-diphosphate:NAD(P)+ oxidoreductase | 1 Hydroxy 2 methyl 2 butenyl 4 diphosphate c + 2 H plus c + NADPH_c -> H2O_c + Isopentenyl diphosphate c + NADP_c | cytosol | 1.17.7.4 | CLO1313_RS15600_CDS_1 | -
Heptaprenyl pyrophosphate synthase | Farnesyldiphosphate_c + 4 Isopentenyl diphosphate c -> 4 H plus c + all trans Heptaprenyl diphosphate c + 4 PPi_c | cytosol | 2.5.1.30 | CLO1313_RS08450_CDS_1 or CLO1313_RS08455_CDS_1 | -
4-hydroxy-3-methylbut-2-en-1-yl-diphosphate:oxidized ferredoxin oxidoreductase | 2 C methyl D erythritol2 4 cyclodiphosphate c + 2 Reducedferredoxin_c + H plus c -> 2 Oxidizedferredoxin_c + 1 Hydroxy 2 methyl 2 butenyl 4 diphosphate c + H2O_c | cytosol | 1.17.7.1 | CLO1313_RS06195_CDS_1 | -

Genes: CLO1313_RS15600_CDS_1, CLO1313_RS06195_CDS_1, CLO1313_RS08450_CDS_1, CLO1313_RS08455_CDS_1